Lactobacillus thailandensis DSM 22698 = JCM 13996 (Tjmoutinho/Lactobacillus): Arginine and proline metabolism
Organism: Lacticaseibacillus thailandensis DSM 22698 = JCM 13996
11 reactions and 8 genes.
The model file names no subsystems; reactions are grouped by the subsystem or pathway that their identifiers have in BiGG, VMH, KEGG or MetaCyc, so a group may be only a fragment of its pathway.

1. ATP:L-glutamate 5-phosphotransferase, EC 2.7.2.11
   ATP + L-Glutamate <=> ADP + L-Glutamyl 5-phosphate  (cytosol)
   Genes: 1423810_._3_._peg_._2015

2. L-glutamate-5-semialdehyde:NADP+ 5-oxidoreductase (phosphorylating), EC 1.2.1.41
   NADPH + H+ + L-Glutamyl 5-phosphate => NADP + Phosphate + L-Glutamate5-semialdehyde  (cytosol)
   Genes: 1423810_._3_._peg_._2014

3. L-glutamate 5-semialdehyde dehydratase (spontaneous)
   L-Glutamate5-semialdehyde => H2O + H+ + 1-Pyrroline-5-carboxylate  (cytosol)

4. L-Proline:NADP+ 5-oxidoreductase, EC 1.5.1.2
   NADP + L-Proline <=> NADPH + 2 H+ + 1-Pyrroline-5-carboxylate  (cytosol)
   Genes: 1423810_._3_._peg_._80

5. L-Proline:NAD+ 5-oxidoreductase, EC 1.5.1.2
   NAD + L-Proline <=> NADH + 2 H+ + 1-Pyrroline-5-carboxylate  (cytosol)
   Genes: 1423810_._3_._peg_._80

6. L-Ornithine:2-oxo-acid aminotransferase, EC 2.6.1.13
   L-Glutamate + L-Glutamate5-semialdehyde => 2-Oxoglutarate + Ornithine  (cytosol)

7. L-ornithine carboxy-lyase (putrescine-forming), EC 4.1.1.17
   Ornithine + H+ => CO2 + Putrescine  (cytosol)
   Genes: (1423810_._3_._peg_._767 or 1423810_._3_._peg_._768) or 1423810_._3_._peg_._2296

8. Carbamoyl-phosphate:L-ornithine carbamoyltransferase, EC 2.1.3.3
   Ornithine + Carbamoylphosphate => Phosphate + H+ + Citrulline  (cytosol)
   Genes: 1423810_._3_._peg_._1732

9. gamma-glutamyl-gamma aminobutyric acid dehydrogenase, EC 1.2.1.-
   H2O + NADP + gamma-glutamyl-gamma-butyraldehyde => NADPH + 2 H+ + gamma-Glutamyl-GABA  (cytosol)
   Genes: 1423810_._3_._peg_._2306

10. 4-aminobutanal:NAD+ 1-oxidoreductase, EC 1.2.1.-, 1.2.1.19, 1.2.1.3
   H2O + NAD + 4-Aminobutanal => NADH + 2 H+ + GABA  (cytosol)
   Genes: 1423810_._3_._peg_._2306

11. rxn05126, EC 1.2.1.-
   H2O + NAD + gamma-glutamyl-gamma-butyraldehyde => NADH + 2 H+ + gamma-Glutamyl-GABA  (cytosol)
   Genes: 1423810_._3_._peg_._2306

Genes: 1423810_._3_._peg_._2015, 1423810_._3_._peg_._767, 1423810_._3_._peg_._768, 1423810_._3_._peg_._2296, 1423810_._3_._peg_._2306, 1423810_._3_._peg_._80, 1423810_._3_._peg_._2014, 1423810_._3_._peg_._1732